Reactions with no subsystem in Acinetobacter baumannii AYE
Subsystem of iCN718 (mtefagh/sparseQFCA.jl), a genome-scale metabolic model of Acinetobacter baumannii AYE. It holds 41 reactions and 145 genes.

reaction | equation | compartment | EC | gene rule | PMID
EX_urea_e | H2O + 2 H+ <=> CO2 + 2 Ammonium | cytosol | - | ABAYE_RS13870 and ABAYE_RS13875 and ABAYE_RS13880 | -
DGSNt2 | 997.713 H+ [extracellular space] + 6.43929e-16 Indole [cytosol] + Phosphate [cytosol] + 96.1837 5-Phospho-alpha-D-ribose 1-diphosphate [cytosol] + 6.43929e-16 L-Serine [cytosol] + 95.912 Uracil [cytosol] + 996.713 L-Valine [extracellular space] + 0.271751 Xanthine [cytosol] + 0.0471906 D-Xylose [extracellular space] => DGMP C10H12N5O7P [cytosol] + H2O [cytosol] + 997.713 H+ [cytosol] + 96.1837 Diphosphate [cytosol] + 6.43929e-16 L-Tryptophan [cytosol] + 95.912 UMP C9H11N2O9P [cytosol] + 996.713 L-Valine [cytosol] + 0.271751 Xanthosine 5'-phosphate [cytosol] + 0.0471906 D-Xylulose 5-phosphate [cytosol] | several | - | ABAYE_RS09695 and ABAYE_RS10020 and ABAYE_RS15190 and ABAYE_RS08425 and ABAYE_RS19265 | -
2-Oxobutanoate transport (transport mechanism unknown - evidence from biolog data) | 10-Formyltetrahydrofolate [cytosol] + 1.05632 Acetyl-CoA [cytosol] + 1.36326 1-acyl-sn-glycerol 3-phosphate [cytosol] + 5-Amino-1-(5-Phospho-D-ribosyl)imidazole-4-carboxamide [cytosol] + 3 D-Alanine [cytosol] + 2.14019 L-Alanine [cytosol] + (S)-2-Acetolactate [cytosol] + 0.405 S-Adenosyl-L-methionine [cytosol] + Anthranilate [cytosol] + 0.656542 L-Arginine [cytosol] + 0.535047 L-Asparagine [cytosol] + 2.53505 L-Aspartate [cytosol] + L-Aspartate 4-semialdehyde [cytosol] + 1679.17 ATP C10H12N5O13P3 [cytosol] + 0.207974 Beta hydroxy dodecanoic acid [cytosol] + 0.0231111 Cav c [cytosol] + 0.836 CDP-1,2-dihexadecanoylglycerol [cytosol] + 0.686 Chorismate [cytosol] + 0.686 CTP C9H12N3O14P3 [cytosol] + 0.203271 L-Cysteine [cytosol] + 0.0784489 Decanoyl acyl carrier protein [cytosol] + DGMP C10H12N5O7P [cytosol] + 0.281 Dihydropteroate [cytosol] + 0.250436 Dodecanoyl-[acp] [cytosol] + 0.987 DTDP C10H13N2O11P2 [cytosol] + DUMP C9H11N2O8P [cytosol] + 1.739 D-Erythrose 4-phosphate [cytosol] + 0.83304 FAD [cytosol] + 0.739 Glyceraldehyde 3-phosphate [cytosol] + 2.86511 L-Glutamine [cytosol] + L-Glutamate 5-semialdehyde [cytosol] + D-Glutamate [cytosol] + 1.35981 Glycine [cytosol] + 1.634 GTP C10H12N5O14P3 [cytosol] + Hydrogen peroxide [cytosol] + 21.1812 H+ [extracellular space] + Bicarbonate [cytosol] + 0.0901754 Heptadecanoyl-ACP [cytosol] + 0.0818121 Heptadecenoyl-ACP [cytosol] + 1.46508 Hexanoyl acyl carrier protein [cytosol] + 1.00175 Hexadecenoyl-ACP [cytosol] + 0.21028 L-Histidine [cytosol] + 0.64486 L-Isoleucine [cytosol] + 5.27356e-16 Indole [cytosol] + L-Leucine [cytosol] + 0.170519 Lps c [cytosol] + 0.761682 L-Lysine [cytosol] + 0.341121 L-Methionine [cytosol] + 5,10-Methylenetetrahydrofolate [cytosol] + 0.405 Menaquinone 8 [cytosol] + Sodium [cytosol] + 4.42604 NAD+ [cytosol] + 2.433 NADPH [cytosol] + 0.0429061 Octanoyl acyl carrier protein [cytosol] + 1.95422 Octadecenoyl-ACP [cytosol] + Orotate C5H3N2O4 [cytosol] + 0.0160898 Pentadecanoyl-ACP [cytosol] + 4 Phosphoenolpyruvate [cytosol] + 0.47 Phosphatidylglycerol (dihexadecanoyl, n-C16:0) [cytosol] + 0.411215 L-Phenylalanine [cytosol] + 0.364148 Phospholipid c [cytosol] + 0.490654 L-Proline [cytosol] + 18.1258 protein [cytosol] + 21.0704 5-Phospho-alpha-D-ribose 1-diphosphate [cytosol] + 0.053 Pyruvate [cytosol] + Ubiquinol-8 [cytosol] + 5.4797 RNA c [cytosol] + 0.866 D-Ribulose 5-phosphate [cytosol] + 2.14697 L-Serine [cytosol] + Succinyl-CoA [cytosol] + 0.0170898 Tetradecanoyl-ACP [cytosol] + 2,3,4,5-Tetrahydrodipicolinate [cytosol] + 0.563084 L-Threonine [cytosol] + 0.126168 L-Tryptophan [cytosol] + 0.306075 L-Tyrosine [cytosol] + Undecaprenyl-diphospho-N-acetylmuramoyl-(N-acetylglucosamine)-L-alanyl-D-glutaminyl-meso-2,6-diaminopimeloyl-D-alanyl-D-alanine [cytosol] + UDP-N-acetyl-D-glucosamine [cytosol] + 17.3265 Uracil [cytosol] + 0.689 UTP C9H11N2O15P3 [cytosol] + 21.1812 L-Valine [extracellular space] + 0.74391 Xanthine [cytosol] + 3.38465 D-Xylose [extracellular space] <=> 1-Pyrroline-5-carboxylate [cytosol] + 2,3-Dihydrodipicolinate [cytosol] + 0.281 2 Amino 4 hydroxy 6 hydroxymethyl 7 8 dihydropteridine C7H9N5O2 [cytosol] + 2-Oxobutanoate [cytosol] + C'-(3-Indolyl)-glycerol 3-phosphate [cytosol] + 3-Methyl-2-oxobutanoate [cytosol] + 0.281 4-Aminobenzoate [cytosol] + 4.998 ACP [cytosol] + O-Acetyl-L-serine [cytosol] + 1676.69 ADP C10H12N5O10P2 [cytosol] + 0.405 S-Adenosyl-L-homocysteine [cytosol] + 0.929 2-Oxoglutarate [cytosol] + 0.595 Beta-Alanine [cytosol] + 0.8 D-Alanine [extracellular space] + L-Alanine [extracellular space] + 1.51996 AMP C10H12N5O7P [cytosol] + L-Arginine [extracellular space] + L-Asparagine [extracellular space] + L-Aspartate [extracellular space] + 0.836 CMP C9H12N3O8P [cytosol] + 5.695 CO2 [cytosol] + 0.889 CoA [cytosol] + L-Cysteine [extracellular space] + 0.369 DGDP C10H12N5O10P2 [cytosol] + 0.631 DGTP C10H12N5O13P3 [cytosol] + 0.281 7,8-Dihydrofolate [cytosol] + (S)-Dihydroorotate [cytosol] + DTMP C10H13N2O8P [cytosol] + 0.987 DTTP C10H13N2O14P3 [cytosol] + D-Fructose 1-phosphate [cytosol] + 0.83304 FADH2 [cytosol] + Folate [cytosol] + 1.58 Formate [cytosol] + Fumarate [extracellular space] + 0.714 GDP C10H12N5O11P2 [cytosol] + L-Glutamine [extracellular space] + 0.0818879 L-Glutamate [cytosol] + L-Glutamate [extracellular space] + Glycine [extracellular space] + 0.281 Glycolate C2H3O3 [cytosol] + 0.286 GMP C10H12N5O8P [cytosol] + 1.567 H2O [cytosol] + 36.5292 H+ [cytosol] + L-Histidine [extracellular space] + L-Isoleucine [extracellular space] + IMP C10H11N4O8P [cytosol] + L-Leucine [extracellular space] + 0.317926 Lipids c [cytosol] + Malonyl CoA C24H33N7O19P3S [cytosol] + L-Methionine [extracellular space] + 0.405 Menaquinol 8 [cytosol] + Sodium [extracellular space] + 4.07004 NADH [cytosol] + 2.433 NADP+ [cytosol] + 0.433 Ammonium [cytosol] + 0.5 O2 [cytosol] + 1.306 1,2-dihexadecanoyl-sn-glycerol 3-phosphate [cytosol] + L-Phenylalanine [extracellular space] + 1681.38 Phosphate [cytosol] + 0.00432 Propanoyl-CoA [cytosol] + Prephenate [cytosol] + 26.6784 Diphosphate [cytosol] + L-Proline [extracellular space] + Ubiquinone-8 [cytosol] + L-Serine [extracellular space] + Succinate [cytosol] + 0.719 5,6,7,8-Tetrahydrofolate [cytosol] + L-Threonine [extracellular space] + L-Tyrosine [extracellular space] + Undecaprenyl-diphospho-N-acetylmuramoyl-L-alanyl-D-glutamyl-meso-2,6-diaminopimeloyl-D-alanyl-D-alanine [cytosol] + 19.3265 UMP C9H11N2O9P [cytosol] + 21.242 L-Valine [cytosol] + 0.74391 Xanthosine 5'-phosphate [cytosol] + 4.38465 D-Xylulose 5-phosphate [cytosol] | several | - | ABAYE_RS12285 and ABAYE_RS15725 and ABAYE_RS15585 and ABAYE_RS05165 and ABAYE_RS03025 and ABAYE_RS07255 and ABAYE_RS04585 and ABAYE_RS01285 and ABAYE_RS17020 and ABAYE_RS06035 and ABAYE_RS17645 and ABAYE_RS14875 and ABAYE_RS12925 and ABAYE_RS04530 and ABAYE_RS04535 and ABAYE_RS07770 and ABAYE_RS10010 and ABAYE_RS07335 and ABAYE_RS07340 and ABAYE_RS07345 and ABAYE_RS07350 and ABAYE_RS07355 and ABAYE_RS11260 and ABAYE_RS11265 and ABAYE_RS04830 and ABAYE_RS14890 and ABAYE_RS10175 and ABAYE_RS06170 and ABAYE_RS13170 and ABAYE_RS15425 and ABAYE_RS17245 and ABAYE_RS17250 and ABAYE_RS18250 and ABAYE_RS18690 and ABAYE_RS02090 and ABAYE_RS09215 and ABAYE_RS18220 and ABAYE_RS03620 and ABAYE_RS06075 and ABAYE_RS07485 and ABAYE_RS17645 and ABAYE_RS02015 and ABAYE_RS08735 and ABAYE_RS01175 and ABAYE_RS06170 and ABAYE_RS13170 and ABAYE_RS15425 and ABAYE_RS17245 and ABAYE_RS17250 and ABAYE_RS18250 and ABAYE_RS18690 and ABAYE_RS02420 and ABAYE_RS13000 and ABAYE_RS19090 and ABAYE_RS19460 and ABAYE_RS02090 and ABAYE_RS18570 and ABAYE_RS06005 and ABAYE_RS02415 and ABAYE_RS14015 and ABAYE_RS06170 and ABAYE_RS13170 and ABAYE_RS15425 and ABAYE_RS17245 and ABAYE_RS17250 and ABAYE_RS18250 and ABAYE_RS18690 and ABAYE_RS06170 and ABAYE_RS13170 and ABAYE_RS15425 and ABAYE_RS17245 and ABAYE_RS17250 and ABAYE_RS18250 and ABAYE_RS18690 and ABAYE_RS06170 and ABAYE_RS13170 and ABAYE_RS15425 and ABAYE_RS17245 and ABAYE_RS17250 and ABAYE_RS18250 and ABAYE_RS18690 and ABAYE_RS06170 and ABAYE_RS13170 and ABAYE_RS15425 and ABAYE_RS17245 and ABAYE_RS17250 and ABAYE_RS18250 and ABAYE_RS18690 and ABAYE_RS02990 and ABAYE_RS05960 and ABAYE_RS06030 and ABAYE_RS07255 and ABAYE_RS16130 and ABAYE_RS06435 and ABAYE_RS16260 and ABAYE_RS16260 and ABAYE_RS16260 and ABAYE_RS06170 and ABAYE_RS13170 and ABAYE_RS15425 and ABAYE_RS17245 and ABAYE_RS17250 and ABAYE_RS18250 and ABAYE_RS18690 and ABAYE_RS06170 and ABAYE_RS13170 and ABAYE_RS15425 and ABAYE_RS17245 and ABAYE_RS17250 and ABAYE_RS18250 and ABAYE_RS18690 and ABAYE_RS04905 and ABAYE_RS10515 and ABAYE_RS01255 and ABAYE_RS05235 and ABAYE_RS01965 and ABAYE_RS01365 and ABAYE_RS06170 and ABAYE_RS13170 and ABAYE_RS15425 and ABAYE_RS17245 and ABAYE_RS17250 and ABAYE_RS18250 and ABAYE_RS18690 and ABAYE_RS08555 and ABAYE_RS04795 and ABAYE_RS03580 and ABAYE_RS06470 and ABAYE_RS01060 and ABAYE_RS02880 and ABAYE_RS01365 and ABAYE_RS19090 and ABAYE_RS01015 and ABAYE_RS17635 and ABAYE_RS03915 and ABAYE_RS11080 and ABAYE_RS11390 and ABAYE_RS02405 and ABAYE_RS02010 and ABAYE_RS06170 and ABAYE_RS13170 and ABAYE_RS15425 and ABAYE_RS17245 and ABAYE_RS17250 and ABAYE_RS18250 and ABAYE_RS18690 and ABAYE_RS05125 and ABAYE_RS16485 and ABAYE_RS10020 and ABAYE_RS01955 and ABAYE_RS15605 and ABAYE_RS17535 and ABAYE_RS01280 and ABAYE_RS07990 and ABAYE_RS04130 and ABAYE_RS01960 and ABAYE_RS15190 and ABAYE_RS02960 and ABAYE_RS08425 and ABAYE_RS03770 and ABAYE_RS19265 | -
PYR5CD2 | 1-Pyrroline-5-carboxylate + 2 H2O + NADP+ => L-Glutamate + H+ + NADH | cytosol | - | - | -
ALDH_1 | 2.14526e-16 2-Oxoglutarate [cytosol] + 9.96875 H+ [extracellular space] + 0.219458 Indole [cytosol] + 30.2699 5-Phospho-alpha-D-ribose 1-diphosphate [cytosol] + 0.219458 L-Serine [cytosol] + 25.2141 Uracil [cytosol] + 9.96875 L-Valine [extracellular space] + 5.05585 Xanthine [cytosol] + 4.29027 D-Xylose [extracellular space] <=> 2.14526e-16 3-Methyl-2-oxobutanoate [cytosol] + CO2 [cytosol] + 2.14526e-16 L-Glutamate [cytosol] + 1.21946 H2O [cytosol] + 7.96875 H+ [cytosol] + 30.2699 Diphosphate [cytosol] + 0.219458 L-Tryptophan [cytosol] + 25.2141 UMP C9H11N2O9P [cytosol] + 9.96875 L-Valine [cytosol] + 5.05585 Xanthosine 5'-phosphate [cytosol] + 4.29027 D-Xylulose 5-phosphate [cytosol] | several | - | ABAYE_RS14150 and ABAYE_RS10020 and ABAYE_RS15190 and ABAYE_RS02960 and ABAYE_RS08425 and ABAYE_RS19265 | -
4ABUTD | 2.33796e-16 2-Oxoglutarate [cytosol] + 0.41436 L-Aspartate [cytosol] + 1.96685 ATP C10H12N5O13P3 [cytosol] + 0.58564 CO2 [cytosol] + 6.42683 DATP C10H12N5O12P3 [cytosol] + 0.701854 D-Erythrose 4-phosphate [cytosol] + 6.69183 GMP C10H12N5O8P [cytosol] + 59.0063 H+ [extracellular space] + 0.695863 Indole [cytosol] + Sodium [cytosol] + 2 NAD+ [cytosol] + 1.70185 NADPH [cytosol] + 0.5 O2 [cytosol] + 1.40371 Phosphoenolpyruvate [cytosol] + 16.644 5-Phospho-alpha-D-ribose 1-diphosphate [cytosol] + Ubiquinol-8 [cytosol] + 0.695863 L-Serine [cytosol] + 16.3226 Uracil [cytosol] + 61.0063 L-Valine [extracellular space] + 0.32145 Xanthine [cytosol] + 4.41215 D-Xylose [extracellular space] <=> 2.33796e-16 3-Methyl-2-oxobutanoate [cytosol] + 1.96685 ADP C10H12N5O10P2 [cytosol] + 0.41436 Beta-Alanine [cytosol] + 0.701854 Chorismate [cytosol] + 6.42683 DADP C10H12N5O9P2 [cytosol] + 6.69183 GDP C10H12N5O11P2 [cytosol] + 2.33796e-16 L-Glutamate [cytosol] + 0.695863 H2O [cytosol] + 60.5919 H+ [cytosol] + Bicarbonate [cytosol] + Sodium [extracellular space] + NADH [cytosol] + 2.70185 NADP+ [cytosol] + 2.80742 Phosphate [cytosol] + 16.644 Diphosphate [cytosol] + Ubiquinone-8 [cytosol] + 0.695863 L-Tryptophan [cytosol] + 16.3226 UMP C9H11N2O9P [cytosol] + 61.0063 L-Valine [cytosol] + 0.32145 Xanthosine 5'-phosphate [cytosol] + 4.41215 D-Xylulose 5-phosphate [cytosol] | several | - | ABAYE_RS14150 and ABAYE_RS14150 and ABAYE_RS14875 and ABAYE_RS10010 and ABAYE_RS07335 and ABAYE_RS07340 and ABAYE_RS07345 and ABAYE_RS07350 and ABAYE_RS07355 and ABAYE_RS11260 and ABAYE_RS11265 and ABAYE_RS10175 and ABAYE_RS02015 and ABAYE_RS08735 and ABAYE_RS02090 and ABAYE_RS14015 and ABAYE_RS06435 and ABAYE_RS16260 and ABAYE_RS06470 and ABAYE_RS02405 and ABAYE_RS02010 and ABAYE_RS10020 and ABAYE_RS15190 and ABAYE_RS02960 and ABAYE_RS08425 and ABAYE_RS19265 | -
DPCOAK | 3-Methyl-2-oxobutanoate [cytosol] + Beta-Alanine [cytosol] + 4 ATP C10H12N5O13P3 [cytosol] + CTP C9H12N3O14P3 [cytosol] + L-Cysteine [cytosol] + 0.923075 H2O [cytosol] + 2.7 H+ [extracellular space] + 0.0769254 Indole [cytosol] + 5,10-Methylenetetrahydrofolate [cytosol] + NADPH [cytosol] + 7.10543e-14 5-Phospho-alpha-D-ribose 1-diphosphate [cytosol] + 0.0769254 L-Serine [cytosol] + 7.10543e-14 Uracil [cytosol] + 2.7 L-Valine [extracellular space] + 0.79097 D-Xylose [extracellular space] => 2 ADP C10H12N5O10P2 [cytosol] + AMP C10H12N5O7P [cytosol] + CMP C9H12N3O8P [cytosol] + CO2 [cytosol] + CoA [cytosol] + 4.7 H+ [cytosol] + NADP+ [cytosol] + 3 Diphosphate [cytosol] + 5,6,7,8-Tetrahydrofolate [cytosol] + 0.0769254 L-Tryptophan [cytosol] + 7.10543e-14 UMP C9H11N2O9P [cytosol] + 2.7 L-Valine [cytosol] + 0.79097 D-Xylulose 5-phosphate [cytosol] | several | - | ABAYE_RS17145 and ABAYE_RS16130 and ABAYE_RS15835 and ABAYE_RS15830 and ABAYE_RS15035 and ABAYE_RS03170 and ABAYE_RS03170 and ABAYE_RS14785 and ABAYE_RS10020 and ABAYE_RS15190 and ABAYE_RS08425 | -
FGFT | N2-Formyl-N1-(5-phospho-D-ribosyl)glycinamide + 3 H+ + 5,6,7,8-Tetrahydrofolate => N1-(5-Phospho-D-ribosyl)glycinamide + H2O + 5,10-Methenyltetrahydrofolate | cytosol | - | ABAYE_RS11070 | -
H+ exchange | 19.825 H+ [extracellular space] + 0.136608 Indole [cytosol] + 139.183 5-Phospho-alpha-D-ribose 1-diphosphate [cytosol] + 0.136608 L-Serine [cytosol] + 139.183 Uracil [cytosol] + 18.825 L-Valine [extracellular space] <=> 0.136608 H2O [cytosol] + 18.825 H+ [cytosol] + 139.183 Diphosphate [cytosol] + 0.136608 L-Tryptophan [cytosol] + 139.183 UMP C9H11N2O9P [cytosol] + 18.825 L-Valine [cytosol] | several | - | ABAYE_RS10020 and ABAYE_RS15190 and ABAYE_RS08425 | -
EX_no3_e | 2 H+ [cytosol] + 0.0384627 Indole [cytosol] + Menaquinol 8 [cytosol] + 0.0384627 L-Serine [cytosol] <=> 1.03846 H2O [cytosol] + 2 H+ [extracellular space] + Menaquinone 8 [cytosol] + Nitrite [cytosol] + 0.0384627 L-Tryptophan [cytosol] | several | - | ABAYE_RS08080 and ABAYE_RS09235 and ABAYE_RS10020 | -
Nitrite exchange | 0.0887733 Indole + 0.0887733 L-Serine <=> 0.0887733 H2O + Nitrite + 0.0887733 L-Tryptophan | cytosol | - | ABAYE_RS09235 and ABAYE_RS10020 | -
EX_mal__D_e | H+ [extracellular space] + 0.139084 Indole [cytosol] + NAD+ [cytosol] + 0.139084 L-Serine [cytosol] <=> CO2 [cytosol] + 0.139084 H2O [cytosol] + H+ [cytosol] + NADH [cytosol] + Pyruvate [cytosol] + 0.139084 L-Tryptophan [cytosol] | several | - | ABAYE_RS14760 and ABAYE_RS10020 | -
EX_lac__L_e | 27.8625 H+ [extracellular space] + 0.0175954 Indole [cytosol] + NADH [cytosol] + 7.94428 5-Phospho-alpha-D-ribose 1-diphosphate [cytosol] + Pyruvate [cytosol] + 0.0175954 L-Serine [cytosol] + 7.94428 Uracil [cytosol] + 27.8625 L-Valine [extracellular space] <=> 0.0175954 H2O [cytosol] + 26.8625 H+ [cytosol] + NAD+ [cytosol] + 7.94428 Diphosphate [cytosol] + 0.0175954 L-Tryptophan [cytosol] + 7.94428 UMP C9H11N2O9P [cytosol] + 27.8625 L-Valine [cytosol] | several | - | ABAYE_RS18850 and ABAYE_RS18840 and ABAYE_RS10020 and ABAYE_RS15190 and ABAYE_RS08425 | -
H2O exchange | H2O [cytosol] + 48.925 H+ [extracellular space] + 5.55112e-17 Indole [cytosol] + 7.94428 5-Phospho-alpha-D-ribose 1-diphosphate [cytosol] + 5.55112e-17 L-Serine [cytosol] + 7.94428 Uracil [cytosol] + 48.925 L-Valine [extracellular space] <=> 48.925 H+ [cytosol] + 7.94428 Diphosphate [cytosol] + 5.55112e-17 L-Tryptophan [cytosol] + 7.94428 UMP C9H11N2O9P [cytosol] + 48.925 L-Valine [cytosol] | several | - | ABAYE_RS10020 and ABAYE_RS15190 and ABAYE_RS08425 | -
Ammonia exchange | 0.00344845 Indole + Ammonium + 0.00344845 L-Serine <=> 0.00344845 H2O + 0.00344845 L-Tryptophan | cytosol | - | ABAYE_RS17655 and ABAYE_RS10020 | -
L-Lysine exchange | 6.4 H+ [extracellular space] + 1.66464e-14 Indole [cytosol] + L-Lysine [extracellular space] + 68.6774 5-Phospho-alpha-D-ribose 1-diphosphate [cytosol] + 1.66464e-14 L-Serine [cytosol] + 68.6774 Uracil [cytosol] + 6.4 L-Valine [extracellular space] <=> 1.66464e-14 H2O [cytosol] + 6.4 H+ [cytosol] + 68.6774 Diphosphate [cytosol] + 1.66464e-14 L-Tryptophan [cytosol] + 68.6774 UMP C9H11N2O9P [cytosol] + 6.4 L-Valine [cytosol] | several | - | ABAYE_RS10020 and ABAYE_RS15190 and ABAYE_RS08425 | -
Isocitrate exchange | 2.46875 H+ [extracellular space] + 0.0175954 Indole [cytosol] + 139.183 5-Phospho-alpha-D-ribose 1-diphosphate [cytosol] + 0.0175954 L-Serine [cytosol] + 139.183 Uracil [cytosol] + 1.46875 L-Valine [extracellular space] <=> 0.0175954 H2O [cytosol] + 2.46875 H+ [cytosol] + Isocitrate [cytosol] + 139.183 Diphosphate [cytosol] + 0.0175954 L-Tryptophan [cytosol] + 139.183 UMP C9H11N2O9P [cytosol] + 1.46875 L-Valine [cytosol] | several | - | ABAYE_RS10020 and ABAYE_RS15190 and ABAYE_RS08425 | -
D-Alanine exchange | D-Alanine [extracellular space] + 12.2312 H+ [extracellular space] + 0.0828494 Indole [cytosol] + 16.3226 5-Phospho-alpha-D-ribose 1-diphosphate [cytosol] + 0.0828494 L-Serine [cytosol] + 16.3226 Uracil [cytosol] + 12.2312 L-Valine [extracellular space] + 4.20028 D-Xylose [extracellular space] <=> 0.0828494 H2O [cytosol] + 12.2312 H+ [cytosol] + 16.3226 Diphosphate [cytosol] + 0.0828494 L-Tryptophan [cytosol] + 16.3226 UMP C9H11N2O9P [cytosol] + 12.2312 L-Valine [cytosol] + 4.20028 D-Xylulose 5-phosphate [cytosol] | several | - | ABAYE_RS10020 and ABAYE_RS15190 and ABAYE_RS08425 | -
Formate exchange | 0.675 H+ [extracellular space] + 0.325135 Indole [cytosol] + 7.10543e-14 5-Phospho-alpha-D-ribose 1-diphosphate [cytosol] + 0.325135 L-Serine [cytosol] + 7.10543e-14 Uracil [cytosol] + 0.675 L-Valine [extracellular space] + 3.92247 D-Xylose [extracellular space] <=> Formate [cytosol] + 0.325135 H2O [cytosol] + 0.675 H+ [cytosol] + 7.10543e-14 Diphosphate [cytosol] + 0.325135 L-Tryptophan [cytosol] + 7.10543e-14 UMP C9H11N2O9P [cytosol] + 0.675 L-Valine [cytosol] + 3.92247 D-Xylulose 5-phosphate [cytosol] | several | - | ABAYE_RS10020 and ABAYE_RS15190 and ABAYE_RS08425 | -
D Glutamate exchange | 37.5438 H+ [extracellular space] + 0.0887733 Indole [cytosol] + 32.6452 5-Phospho-alpha-D-ribose 1-diphosphate [cytosol] + 0.0887733 L-Serine [cytosol] + 32.6452 Uracil [cytosol] + 36.5438 L-Valine [extracellular space] <=> D-Glutamate [cytosol] + 0.0887733 H2O [cytosol] + 37.5438 H+ [cytosol] + 32.6452 Diphosphate [cytosol] + 0.0887733 L-Tryptophan [cytosol] + 32.6452 UMP C9H11N2O9P [cytosol] + 36.5438 L-Valine [cytosol] | several | - | ABAYE_RS10020 and ABAYE_RS15190 and ABAYE_RS08425 | -
D-Glucose exchange | ATP C10H12N5O13P3 [cytosol] + 0.950839 H2O [cytosol] + 38.5688 H+ [extracellular space] + 0.0491612 Indole [cytosol] + 2.03519 5-Phospho-alpha-D-ribose 1-diphosphate [cytosol] + 0.0491612 L-Serine [cytosol] + 2.03519 Uracil [cytosol] + 38.5688 L-Valine [extracellular space] + 1.08566 D-Xylose [extracellular space] <=> ADP C10H12N5O10P2 [cytosol] + D-Glucose [cytosol] + 39.5688 H+ [cytosol] + Phosphate [cytosol] + 2.03519 Diphosphate [cytosol] + 0.0491612 L-Tryptophan [cytosol] + 2.03519 UMP C9H11N2O9P [cytosol] + 38.5688 L-Valine [cytosol] + 1.08566 D-Xylulose 5-phosphate [cytosol] | several | - | ABAYE_RS10020 and ABAYE_RS15190 and ABAYE_RS08425 | -
Glycolate exchange | 9451.45 H+ [extracellular space] + 0.0221933 Indole [cytosol] + 16.478 5-Phospho-alpha-D-ribose 1-diphosphate [cytosol] + 0.0221933 L-Serine [cytosol] + 16.478 Uracil [cytosol] + 9451.45 L-Valine [extracellular space] <=> Glycolate C2H3O3 [cytosol] + 0.0221933 H2O [cytosol] + 9451.45 H+ [cytosol] + 16.478 Diphosphate [cytosol] + 0.0221933 L-Tryptophan [cytosol] + 16.478 UMP C9H11N2O9P [cytosol] + 9451.45 L-Valine [cytosol] | several | - | ABAYE_RS10020 and ABAYE_RS15190 and ABAYE_RS08425 | -
O2 exchange | 1.03699 Indole + O2 + 1.03699 L-Serine <=> 1.03699 H2O + 1.03699 L-Tryptophan | cytosol | - | ABAYE_RS10020 | -
IP3DH | 3-Methyl-2-oxobutanoate + Acetyl-CoA + L-Glutamate + NAD+ <=> 2-Oxoglutarate + CO2 + CoA + H+ + L-Leucine + NADH | cytosol | - | ABAYE_RS16695 and ABAYE_RS16700 and ABAYE_RS16685 and ABAYE_RS16380 and ABAYE_RS03435 | -
ARApts | 1.26701e-16 2-Oxoglutarate [cytosol] + 22.1125 H+ [extracellular space] + 1.27676e-15 Indole [cytosol] + Phosphoenolpyruvate [cytosol] + 5.26146 5-Phospho-alpha-D-ribose 1-diphosphate [cytosol] + 1.27676e-15 L-Serine [cytosol] + 4.86217 Uracil [cytosol] + 22.1125 L-Valine [extracellular space] + 0.399287 Xanthine [cytosol] + 12.9504 D-Xylose [extracellular space] => 1.26701e-16 3-Methyl-2-oxobutanoate [cytosol] + 1.26701e-16 L-Glutamate [cytosol] + 1.27676e-15 H2O [cytosol] + 22.1125 H+ [cytosol] + 5.26146 Diphosphate [cytosol] + Pyruvate [cytosol] + 1.27676e-15 L-Tryptophan [cytosol] + 4.86217 UMP C9H11N2O9P [cytosol] + 22.1125 L-Valine [cytosol] + 0.399287 Xanthosine 5'-phosphate [cytosol] + 12.9504 D-Xylulose 5-phosphate [cytosol] | several | - | ABAYE_RS10020 and ABAYE_RS15190 and ABAYE_RS02960 and ABAYE_RS08425 and ABAYE_RS19265 | -
ACGK | 2 ATP C10H12N5O13P3 [cytosol] + DADP C10H12N5O9P2 [cytosol] + 2 L-Glutamate [cytosol] + 53.6125 H+ [extracellular space] + 0.00592399 Indole [cytosol] + NADPH [cytosol] + 24.833 5-Phospho-alpha-D-ribose 1-diphosphate [cytosol] + 0.00592399 L-Serine [cytosol] + 23.3226 Uracil [cytosol] + 53.6125 L-Valine [extracellular space] + 1.5104 Xanthine [cytosol] + 3.47479 D-Xylose [extracellular space] => 8.95488e-18 3-Methyl-2-oxobutanoate [cytosol] + 2 ADP C10H12N5O10P2 [cytosol] + 2-Oxoglutarate [cytosol] + DATP C10H12N5O12P3 [cytosol] + 0.00592399 H2O [cytosol] + 52.6125 H+ [cytosol] + NADP+ [cytosol] + Ornithine [cytosol] + Phosphate [cytosol] + 24.833 Diphosphate [cytosol] + 0.00592399 L-Tryptophan [cytosol] + 23.3226 UMP C9H11N2O9P [cytosol] + 53.6125 L-Valine [cytosol] + 1.5104 Xanthosine 5'-phosphate [cytosol] + 3.47479 D-Xylulose 5-phosphate [cytosol] | several | - | ABAYE_RS14570 and ABAYE_RS08450 and ABAYE_RS08590 and ABAYE_RS16260 and ABAYE_RS15470 and ABAYE_RS10020 and ABAYE_RS15190 and ABAYE_RS02960 and ABAYE_RS08425 and ABAYE_RS19265 | -
AMPTASECG | 7.29831e-17 2-Oxoglutarate [cytosol] + 2 ATP C10H12N5O13P3 [cytosol] + 1.91123 H2O [cytosol] + 5.4 H+ [extracellular space] + 0.0887733 Indole [cytosol] + 39.0271 5-Phospho-alpha-D-ribose 1-diphosphate [cytosol] + 0.0887733 L-Serine [cytosol] + 38.3343 Uracil [cytosol] + 5.4 L-Valine [extracellular space] + 0.69281 Xanthine [cytosol] + 22.2913 D-Xylose [extracellular space] => 7.29831e-17 3-Methyl-2-oxobutanoate [cytosol] + 2 ADP C10H12N5O10P2 [cytosol] + 7.29831e-17 L-Glutamate [cytosol] + 7.4 H+ [cytosol] + 2 Phosphate [cytosol] + 39.0271 Diphosphate [cytosol] + 0.0887733 L-Tryptophan [cytosol] + 38.3343 UMP C9H11N2O9P [cytosol] + 5.4 L-Valine [cytosol] + 0.69281 Xanthosine 5'-phosphate [cytosol] + 22.2913 D-Xylulose 5-phosphate [cytosol] | several | - | ABAYE_RS17615 and ABAYE_RS01115 and ABAYE_RS14460 and ABAYE_RS01270 and ABAYE_RS10020 and ABAYE_RS15190 and ABAYE_RS02960 and ABAYE_RS08425 and ABAYE_RS19265 | -
ASPDTDe | 8.65017e-17 2-Oxoglutarate [cytosol] + L-Aspartate [cytosol] + 11.7188 H+ [extracellular space] + 0.11194 Indole [cytosol] + 32.6158 5-Phospho-alpha-D-ribose 1-diphosphate [cytosol] + 0.11194 L-Serine [cytosol] + 31.6158 Uracil [cytosol] + 11.7188 L-Valine [extracellular space] + Xanthine [cytosol] + 3.2823 D-Xylose [extracellular space] => 8.65017e-17 3-Methyl-2-oxobutanoate [cytosol] + 8.65017e-17 L-Glutamate [cytosol] + 0.11194 H2O [cytosol] + 11.7188 H+ [cytosol] + 32.6158 Diphosphate [cytosol] + 0.11194 L-Tryptophan [cytosol] + 31.6158 UMP C9H11N2O9P [cytosol] + 11.7188 L-Valine [cytosol] + Xanthosine 5'-phosphate [cytosol] + 3.2823 D-Xylulose 5-phosphate [cytosol] | several | - | ABAYE_RS07190 and ABAYE_RS10020 and ABAYE_RS15190 and ABAYE_RS02960 and ABAYE_RS08425 and ABAYE_RS19265 | -
ADSK | 2.06842e-16 2-Oxoglutarate [cytosol] + 3 ATP C10H12N5O13P3 [cytosol] + 20.7812 H+ [extracellular space] + 0.0771019 Indole [cytosol] + 3 NADPH [cytosol] + 22.5864 5-Phospho-alpha-D-ribose 1-diphosphate [cytosol] + 0.0771019 L-Serine [cytosol] + Reduced thioredoxin [cytosol] + 21.1848 Uracil [cytosol] + 20.7812 L-Valine [extracellular space] + 1.40166 Xanthine [cytosol] + 0.328976 D-Xylose [extracellular space] => 2.06842e-16 3-Methyl-2-oxobutanoate [cytosol] + 2 ADP C10H12N5O10P2 [cytosol] + AMP C10H12N5O7P [cytosol] + 2.06842e-16 L-Glutamate [cytosol] + 1.0771 H2O [cytosol] + Hydrogen sulfide [cytosol] + 18.7812 H+ [cytosol] + 3 NADP+ [cytosol] + 2 Phosphate [cytosol] + 23.5864 Diphosphate [cytosol] + 4.44089e-16 Sulfite [cytosol] + Oxidized thioredoxin [cytosol] + 0.0771019 L-Tryptophan [cytosol] + 21.1848 UMP C9H11N2O9P [cytosol] + 20.7812 L-Valine [cytosol] + 1.40166 Xanthosine 5'-phosphate [cytosol] + 0.328976 D-Xylulose 5-phosphate [cytosol] | several | - | ABAYE_RS13930 and ABAYE_RS10415 and ABAYE_RS04095 and ABAYE_RS13930 and ABAYE_RS13935 and ABAYE_RS03975 and ABAYE_RS05140 and ABAYE_RS05145 and ABAYE_RS05150 and ABAYE_RS05160 and ABAYE_RS10020 and ABAYE_RS15190 and ABAYE_RS02960 and ABAYE_RS08425 and ABAYE_RS19265 | -
DNA | 4.4 ATP C10H12N5O13P3 [cytosol] + 0.987 DATP C10H12N5O12P3 [cytosol] + 0.631 DCTP C9H12N3O13P3 [cytosol] + 0.631 DGTP C10H12N5O13P3 [cytosol] + 0.987 DTTP C10H13N2O14P3 [cytosol] + 6.4 H+ [extracellular space] + 0.0828494 Indole [cytosol] + 10.5924 5-Phospho-alpha-D-ribose 1-diphosphate [cytosol] + 0.0828494 L-Serine [cytosol] + 10.5924 Uracil [cytosol] + 6.4 L-Valine [extracellular space] + 2.27058 D-Xylose [extracellular space] => 4.4 ADP C10H12N5O10P2 [cytosol] + 0.0828494 H2O [cytosol] + 6.4 H+ [cytosol] + 4.4 Phosphate [cytosol] + 13.8294 Diphosphate [cytosol] + 0.0828494 L-Tryptophan [cytosol] + 10.5924 UMP C9H11N2O9P [cytosol] + 6.4 L-Valine [cytosol] + 2.27058 D-Xylulose 5-phosphate [cytosol] | several | - | ABAYE_RS10020 and ABAYE_RS15190 and ABAYE_RS08425 | -
HPCOR | FADH2 + 2 H+ + Malonyl CoA C24H33N7O19P3S + 2 NADPH => FAD + 2 H2O + 2 NADP+ + Propanoyl-CoA | cytosol | - | ABAYE_RS18690 and ABAYE_RS18710 | -
MCA | H2O + Oxaloacetate + Propanoyl-CoA => CoA + H+ + Pyruvate + Succinate | cytosol | - | ABAYE_RS18820 and ABAYE_RS18815 | -
TRSARr | NADH + NADP+ <=> NAD+ + NADPH | cytosol | - | ABAYE_RS09240 and ABAYE_RS09240 | -
DNADRAIN | 8.2423e-13 H+ [extracellular space] + 0.0828494 Indole [cytosol] + 10.5924 5-Phospho-alpha-D-ribose 1-diphosphate [cytosol] + 0.0828494 L-Serine [cytosol] + 10.5924 Uracil [cytosol] + 8.2423e-13 L-Valine [extracellular space] + 6.79206 D-Xylose [extracellular space] => 0.0828494 H2O [cytosol] + 8.2423e-13 H+ [cytosol] + 10.5924 Diphosphate [cytosol] + 0.0828494 L-Tryptophan [cytosol] + 10.5924 UMP C9H11N2O9P [cytosol] + 8.2423e-13 L-Valine [cytosol] + 6.79206 D-Xylulose 5-phosphate [cytosol] | several | - | ABAYE_RS10020 and ABAYE_RS15190 and ABAYE_RS08425 | -
EXOPOLYS | 2.794 DTDP-L-rhamnose [cytosol] + 3.77358 D-Fructose 6-phosphate [cytosol] + 2.117 D-Glucose [cytosol] + 3.77358 GTP C10H12N5O14P3 [cytosol] + 3.77358 H+ [cytosol] + 3.55271e-15 H+ [extracellular space] + 0.18577 Indole [cytosol] + 7.94428 5-Phospho-alpha-D-ribose 1-diphosphate [cytosol] + 0.18577 L-Serine [cytosol] + 7.94428 Uracil [cytosol] + 3.55271e-15 L-Valine [extracellular space] + 0.0103783 D-Xylose [extracellular space] => 2.794 DTDP C10H13N2O11P2 [cytosol] + 3.50858 GDP-D-mannose [cytosol] + 0.18577 H2O [cytosol] + 11.7179 Diphosphate [cytosol] + 0.18577 L-Tryptophan [cytosol] + 0.265 UDP C9H11N2O12P2 [cytosol] + 7.94428 UMP C9H11N2O9P [cytosol] + 3.55271e-15 L-Valine [cytosol] + 0.0103783 D-Xylulose 5-phosphate [cytosol] | several | - | ABAYE_RS18855 and ABAYE_RS10020 and ABAYE_RS15190 and ABAYE_RS08425 | -
SEAHCYSHYD | H+ => | cytosol | - | ABAYE_RS06155 | -
HACD1 | NADH + NADP+ <=> NAD+ + NADPH | cytosol | - | ABAYE_RS17245 and ABAYE_RS11940 | -
PDC | 2-(alpha-Hydroxyethyl)thiamine diphosphate <=> Acetaldehyde + Thiamine diphosphate | cytosol | - | ABAYE_RS05605 | -
NADDP | ATP C10H12N5O13P3 + H2O => AMP C10H12N5O7P + H+ + Diphosphate | cytosol | - | ABAYE_RS13345 and ABAYE_RS05090 | -
DSERt2 | 1 H+ [extracellular space] + 2.91434e-16 Indole [cytosol] + 18.6921 5-Phospho-alpha-D-ribose 1-diphosphate [cytosol] + 2.91434e-16 L-Serine [cytosol] + 18.6921 Uracil [cytosol] + 9.42655e-15 L-Valine [extracellular space] + 0.109589 D-Xylose [extracellular space] => 2.91434e-16 H2O [cytosol] + 1 H+ [cytosol] + Ammonium [cytosol] + 18.6921 Diphosphate [cytosol] + Pyruvate [cytosol] + 2.91434e-16 L-Tryptophan [cytosol] + 18.6921 UMP C9H11N2O9P [cytosol] + 9.42655e-15 L-Valine [cytosol] + 0.109589 D-Xylulose 5-phosphate [cytosol] | several | - | ABAYE_RS14065 and ABAYE_RS10020 and ABAYE_RS15190 and ABAYE_RS08425 | -
TDP | ATP C10H12N5O13P3 + H2O <=> ADP C10H12N5O10P2 + H+ + Phosphate | cytosol | - | ABAYE_RS16400 and ABAYE_RS01005 | -